Lysine metabolism in Rothia mucilaginosa DY 18
Subsystem of AGORA2 Rothia mucilaginosa DY 18, a genome-scale metabolic model of Rothia mucilaginosa DY 18, version 2.01. It holds 9 reactions and 8 genes.

1. 4-hydroxy-tetrahydrodipicolinate synthase (4HTHDS)
   L-Aspartate 4-semialdehyde + Pyruvate ⇌ 4-hydroxy-tetrahydrodipicolinate + H2O + H+  (cytosol)
   Genes: 680646.3.1265.peg

2. 4-hydroxy-tetrahydrodipicolinate reductase (4HTHDR)
   4-hydroxy-tetrahydrodipicolinate + H+ + NADH ⇌ H2O + NAD+ + 2,3,4,5-Tetrahydrodipicolinate  (cytosol)
   Genes: 680646.3.1267.peg

3. Dihydrodipicolinate reductase (NADPH), reversible (DHDPRyr), EC 1.3.1.26
   2,3-Dihydrodipicolinate + H+ + NADPH ⇌ NADP+ + 2,3,4,5-Tetrahydrodipicolinate  (cytosol)

4. tetrahydrodipicolinate succinylase (THDPS), EC 2.3.1.117
   H2O + Succinyl-CoA + 2,3,4,5-Tetrahydrodipicolinate → CoA + N-Succinyl-2-L-amino-6-oxoheptanedioate  (cytosol)
   Genes: 680646.3.521.peg
   MetaNetX MNXR5036

5. succinyldiaminopimelate transaminase (SDPTA), EC 2.6.1.17
   2-Oxoglutarate + N-Succinyl-LL-2,6-diaminoheptanedioate ⇌ L-glutamate + N-Succinyl-2-L-amino-6-oxoheptanedioate  (cytosol)
   Genes: 680646.3.515_9.peg
   MetaNetX MNXR32377

6. Lysine biosynthesis AAA pathway 2/AcetylCoA to Lysine (ACCOALYS2)
   N2-Acetyl-L-aminoadipyl-delta-phosphate + NADPH → N2-Acetyl-L-aminoadipate semialdehyde + NADP+ + phosphate  (cytosol)
   Genes: g.2950.peg.258
   MetaNetX MNXR22677

7. N-acetyl-L,L-diaminopimelate deacetylase (DAPDA), EC 3.5.1.47
   H2O + N6-Acetyl-LL-2,6-diaminoheptanedioate ⇌ LL-2,6-Diaminoheptanedioate + Acetate  (cytosol)
   Genes: 680646.3.1253_17.peg
   MetaNetX MNXR6536

8. diaminopimelate decarboxylase (DAPDC), EC 4.1.1.20
   meso-2,6-Diaminoheptanedioate + H+ → CO2 + L-lysine  (cytosol)
   Genes: 680646.3.505_21.peg
   MetaNetX MNXR1430

9. succinyl-diaminopimelate desuccinylase (SDPDS), EC 3.5.1.18
   H2O + N-Succinyl-LL-2,6-diaminoheptanedioate → LL-2,6-Diaminoheptanedioate + Succinate  (cytosol)
   Genes: 680646.3.523.peg
   MetaNetX MNXR4792